long chain fatty acid ester synthesis (engineered) in an organism or community that the file does not name
Subsystem of SGB_006 (petemeng/metagenomics-best-practices), a genome-scale metabolic model of an organism or community that the file does not name. It holds 36 reactions and 10 genes.

- H+ + Pyruvate + TPP -> CO2 + 2-Hydroxyethyl-ThPP in the cytosol. pyruvate:thiamin diphosphate acetaldehydetransferase (decarboxylating) (EC 1.2.4.1), encoded by (SGB_006__k141_16279_8 or SGB_006__k141_52449_2) and (SGB_006__k141_17799_2 or SGB_006__k141_53500_1). KEGG R00014; MetaNetX MNXR102428.
- ATP + CoA + Butyrate -> PPi + H+ + AMP + Butyryl-CoA in the cytosol. Butanoate:CoA ligase (AMP-forming) (EC 6.2.1.2, 6.2.1.3), encoded by SGB_006__k141_14574_10 or SGB_006__k141_26827_2 or SGB_006__k141_30010_7 or SGB_006__k141_45418_13 or SGB_006__k141_46508_5. KEGG R01176; MetaNetX MNXR106852.
- ATP + CoA + Palmitate -> PPi + H+ + AMP + Palmitoyl-CoA in the cytosol. Palmitate:CoA ligase (AMP-forming) (EC 6.2.1.2, 6.2.1.3), encoded by SGB_006__k141_14574_10 or SGB_006__k141_26827_2 or SGB_006__k141_30010_7 or SGB_006__k141_45418_13 or SGB_006__k141_46508_5. KEGG R01280; MetaNetX MNXR99153.
- ATP + CoA + fa1 -> PPi + AMP + fa1coa in the cytosol. FACOAL140(ISO) (EC 6.2.1.2, 6.2.1.3), encoded by SGB_006__k141_14574_10 or SGB_006__k141_26827_2 or SGB_006__k141_30010_7 or SGB_006__k141_45418_13 or SGB_006__k141_46508_5.
- ATP + CoA + fa4 -> PPi + AMP + fa4coa in the cytosol. FACOAL150(anteiso) (EC 6.2.1.2, 6.2.1.3), encoded by SGB_006__k141_14574_10 or SGB_006__k141_26827_2 or SGB_006__k141_30010_7 or SGB_006__k141_45418_13 or SGB_006__k141_46508_5.
- ATP + CoA + fa3 -> PPi + AMP + fa3coa in the cytosol. FACOAL150(ISO) (EC 6.2.1.2, 6.2.1.3), encoded by SGB_006__k141_14574_10 or SGB_006__k141_26827_2 or SGB_006__k141_30010_7 or SGB_006__k141_45418_13 or SGB_006__k141_46508_5.
- ATP + CoA + fa6 -> PPi + AMP + fa6coa in the cytosol. FACOAL160(ISO) (EC 6.2.1.2, 6.2.1.3), encoded by SGB_006__k141_14574_10 or SGB_006__k141_26827_2 or SGB_006__k141_30010_7 or SGB_006__k141_45418_13 or SGB_006__k141_46508_5.
- ATP + CoA + fa12 -> PPi + AMP + fa12coa in the cytosol. FACOAL170(anteiso) (EC 6.2.1.2, 6.2.1.3), encoded by SGB_006__k141_14574_10 or SGB_006__k141_26827_2 or SGB_006__k141_30010_7 or SGB_006__k141_45418_13 or SGB_006__k141_46508_5.
- ATP + CoA + fa11 -> PPi + AMP + fa11coa in the cytosol. FACOAL170(ISO) (EC 6.2.1.2, 6.2.1.3), encoded by SGB_006__k141_14574_10 or SGB_006__k141_26827_2 or SGB_006__k141_30010_7 or SGB_006__k141_45418_13 or SGB_006__k141_46508_5.
- ATP + CoA + Myristic acid -> PPi + H+ + AMP + Myristoyl-CoA in the cytosol. acyl-coenzyme A ligase (EC 6.2.1.2, 6.2.1.3), encoded by SGB_006__k141_14574_10 or SGB_006__k141_26827_2 or SGB_006__k141_30010_7 or SGB_006__k141_45418_13 or SGB_006__k141_46508_5.
- ATP [cytosol] + CoA [cytosol] + H+ [extracellular space] + Decanoate [extracellular space] -> PPi [cytosol] + 2 H+ [cytosol] + AMP [cytosol] + Decanoyl-CoA [cytosol]. fatty-acid-CoA ligase (decanoate transport via vectoral Co-A coupling) (EC 6.2.1.2, 6.2.1.3), encoded by SGB_006__k141_14574_10 or SGB_006__k141_26827_2 or SGB_006__k141_30010_7 or SGB_006__k141_45418_13 or SGB_006__k141_46508_5.
- ATP [cytosol] + CoA [cytosol] + H+ [extracellular space] + ddca [extracellular space] -> PPi [cytosol] + 2 H+ [cytosol] + AMP [cytosol] + Lauroyl-CoA [cytosol]. fatty-acid-CoA ligase (dodecanoate transport via vectoral Co-A coupling) (EC 6.2.1.2, 6.2.1.3), encoded by SGB_006__k141_14574_10 or SGB_006__k141_26827_2 or SGB_006__k141_30010_7 or SGB_006__k141_45418_13 or SGB_006__k141_46508_5.
- ATP [cytosol] + CoA [cytosol] + H+ [extracellular space] + Myristic acid [extracellular space] -> PPi [cytosol] + 2 H+ [cytosol] + AMP [cytosol] + Myristoyl-CoA [cytosol]. fatty-acid-CoA ligase (tetradecanoate transport via vectoral Co-A coupling) (EC 6.2.1.2, 6.2.1.3), encoded by SGB_006__k141_14574_10 or SGB_006__k141_26827_2 or SGB_006__k141_30010_7 or SGB_006__k141_45418_13 or SGB_006__k141_46508_5.
- ATP [cytosol] + CoA [cytosol] + H+ [extracellular space] + tetradecenoate [extracellular space] -> PPi [cytosol] + H+ [cytosol] + AMP [cytosol] + Tetradecenoyl-CoA [cytosol]. fatty-acid-CoA ligase (tetradecenoate transport via vectoral Co-A coupling) (EC 6.2.1.2, 6.2.1.3), encoded by SGB_006__k141_14574_10 or SGB_006__k141_26827_2 or SGB_006__k141_30010_7 or SGB_006__k141_45418_13 or SGB_006__k141_46508_5.
- ATP [cytosol] + CoA [cytosol] + H+ [extracellular space] + Palmitate [extracellular space] -> PPi [cytosol] + 2 H+ [cytosol] + AMP [cytosol] + Palmitoyl-CoA [cytosol]. fatty-acid-CoA ligase (hexadecanoate transport via vectoral Co-A coupling) (EC 6.2.1.2, 6.2.1.3), encoded by SGB_006__k141_14574_10 or SGB_006__k141_26827_2 or SGB_006__k141_30010_7 or SGB_006__k141_45418_13 or SGB_006__k141_46508_5.
- ATP [cytosol] + CoA [cytosol] + H+ [extracellular space] + hexadecenoate [extracellular space] -> PPi [cytosol] + H+ [cytosol] + AMP [cytosol] + Hexadecenoyl-CoA [cytosol]. fatty-acid-CoA ligase (hexadecenoate transport via vectoral Co-A coupling) (EC 6.2.1.2, 6.2.1.3), encoded by SGB_006__k141_14574_10 or SGB_006__k141_26827_2 or SGB_006__k141_30010_7 or SGB_006__k141_45418_13 or SGB_006__k141_46508_5.
- ATP [cytosol] + CoA [cytosol] + H+ [extracellular space] + ocdca [extracellular space] -> PPi [cytosol] + 2 H+ [cytosol] + AMP [cytosol] + strcoa [cytosol]. fatty-acid-CoA ligase (octadecanoate transport via vectoral Co-A coupling) (EC 6.2.1.2, 6.2.1.3), encoded by SGB_006__k141_14574_10 or SGB_006__k141_26827_2 or SGB_006__k141_30010_7 or SGB_006__k141_45418_13 or SGB_006__k141_46508_5.
- ATP [cytosol] + CoA [cytosol] + H+ [extracellular space] + octadecenoate [extracellular space] -> PPi [cytosol] + H+ [cytosol] + AMP [cytosol] + Octadecenoyl-CoA [cytosol]. fatty-acid-CoA ligase (octadecenoate transport via vectoral Co-A coupling) (EC 6.2.1.2, 6.2.1.3), encoded by SGB_006__k141_14574_10 or SGB_006__k141_26827_2 or SGB_006__k141_30010_7 or SGB_006__k141_45418_13 or SGB_006__k141_46508_5.
- ATP [cytosol] + CoA [cytosol] + H+ [extracellular space] + Hexanoate [extracellular space] -> PPi [cytosol] + 2 H+ [cytosol] + AMP [cytosol] + Hexanoyl-CoA [cytosol]. fatty-acid-CoA ligase (hexanoate transport via vectoral Co-A coupling) (EC 6.2.1.2, 6.2.1.3), encoded by SGB_006__k141_14574_10 or SGB_006__k141_26827_2 or SGB_006__k141_30010_7 or SGB_006__k141_45418_13 or SGB_006__k141_46508_5.
- ATP [cytosol] + CoA [cytosol] + H+ [extracellular space] + octanoate [extracellular space] -> PPi [cytosol] + 2 H+ [cytosol] + AMP [cytosol] + Octanoyl-CoA [cytosol]. fatty-acid-CoA ligase (octanoate transport via vectoral Co-A coupling) (EC 6.2.1.2, 6.2.1.3), encoded by SGB_006__k141_14574_10 or SGB_006__k141_26827_2 or SGB_006__k141_30010_7 or SGB_006__k141_45418_13 or SGB_006__k141_46508_5.
- ATP + CoA + octanoate -> PPi + H+ + AMP + Octanoyl-CoA in the cytosol. octanoyl-CoA ligase (EC 6.2.1.2, 6.2.1.3), encoded by SGB_006__k141_14574_10 or SGB_006__k141_26827_2 or SGB_006__k141_30010_7 or SGB_006__k141_45418_13 or SGB_006__k141_46508_5. MetaNetX MNXR99205.
- ATP + CoA + octadecynoate -> PPi + AMP + Octadecynoyl-CoA in the cytosol. fatty-acid--CoA ligase (octadecynoate) (EC 6.2.1.2, 6.2.1.3), encoded by SGB_006__k141_14574_10 or SGB_006__k141_26827_2 or SGB_006__k141_30010_7 or SGB_006__k141_45418_13 or SGB_006__k141_46508_5.
- ATP + CoA + ocdca -> PPi + H+ + AMP + strcoa in the cytosol. acyl-coenzyme A ligase (EC 6.2.1.2, 6.2.1.3), encoded by SGB_006__k141_14574_10 or SGB_006__k141_26827_2 or SGB_006__k141_30010_7 or SGB_006__k141_45418_13 or SGB_006__k141_46508_5. MetaNetX MNXR99164.
- ATP + CoA + ddca -> PPi + H+ + AMP + Lauroyl-CoA in the cytosol. acyl-coenzyme A ligase (EC 6.2.1.2, 6.2.1.3), encoded by SGB_006__k141_14574_10 or SGB_006__k141_26827_2 or SGB_006__k141_30010_7 or SGB_006__k141_45418_13 or SGB_006__k141_46508_5. MetaNetX MNXR120051.
- ATP + CoA + Decanoate -> PPi + H+ + AMP + Decanoyl-CoA in the cytosol. fatty-acid--CoA ligase (decanoate), peroxisomal (EC 6.2.1.2, 6.2.1.3), encoded by SGB_006__k141_14574_10 or SGB_006__k141_26827_2 or SGB_006__k141_30010_7 or SGB_006__k141_45418_13 or SGB_006__k141_46508_5. MetaNetX MNXR118203.
- ATP + CoA + Fatty acid (Iso-C16:1) <-> PPi + H+ + AMP + Iso-C16:1 CoA in the cytosol. fatty-acid--CoA ligase (Iso-C16:1) (EC 6.2.1.2, 6.2.1.3), encoded by SGB_006__k141_14574_10 or SGB_006__k141_26827_2 or SGB_006__k141_30010_7 or SGB_006__k141_45418_13 or SGB_006__k141_46508_5.
- ATP + CoA + Fatty acid (Anteiso-C17:1) <-> PPi + H+ + AMP + Anteiso-C17:1 CoA in the cytosol. fatty-acid--CoA ligase (anteiso-C17:1) (EC 6.2.1.2, 6.2.1.3), encoded by SGB_006__k141_14574_10 or SGB_006__k141_26827_2 or SGB_006__k141_30010_7 or SGB_006__k141_45418_13 or SGB_006__k141_46508_5.
- ATP + CoA + Fatty acid (Iso-C17:1) <-> PPi + H+ + AMP + Iso-C17:1 CoA in the cytosol. fatty-acid--CoA ligase (Iso-C17:1) (EC 6.2.1.2, 6.2.1.3), encoded by SGB_006__k141_14574_10 or SGB_006__k141_26827_2 or SGB_006__k141_30010_7 or SGB_006__k141_45418_13 or SGB_006__k141_46508_5.
- ATP + CoA + fa1 -> PPi + AMP + Iso-C14:0 CoA in the cytosol. fatty-acid--CoA ligase (Iso-C14:0) (EC 6.2.1.2, 6.2.1.3), encoded by SGB_006__k141_14574_10 or SGB_006__k141_26827_2 or SGB_006__k141_30010_7 or SGB_006__k141_45418_13 or SGB_006__k141_46508_5.
- ATP + CoA + fa4 -> PPi + AMP + Anteiso-C15:0 CoA in the cytosol. fatty-acid--CoA ligase (anteiso-C15:0) (EC 6.2.1.2, 6.2.1.3), encoded by SGB_006__k141_14574_10 or SGB_006__k141_26827_2 or SGB_006__k141_30010_7 or SGB_006__k141_45418_13 or SGB_006__k141_46508_5.
- ATP + CoA + fa3 -> PPi + AMP + Iso-C15:0 CoA in the cytosol. fatty-acid--CoA ligase (Iso-C15:0) (EC 6.2.1.2, 6.2.1.3), encoded by SGB_006__k141_14574_10 or SGB_006__k141_26827_2 or SGB_006__k141_30010_7 or SGB_006__k141_45418_13 or SGB_006__k141_46508_5.
- ATP + CoA + fa6 -> PPi + AMP + Iso-C16:0 CoA in the cytosol. fatty-acid--CoA ligase (Iso-C16:0) (EC 6.2.1.2, 6.2.1.3), encoded by SGB_006__k141_14574_10 or SGB_006__k141_26827_2 or SGB_006__k141_30010_7 or SGB_006__k141_45418_13 or SGB_006__k141_46508_5.
- ATP + CoA + fa11 -> PPi + AMP + Iso-C17:0 CoA in the cytosol. fatty-acid--CoA ligase (Iso-C17:0) (EC 6.2.1.2, 6.2.1.3), encoded by SGB_006__k141_14574_10 or SGB_006__k141_26827_2 or SGB_006__k141_30010_7 or SGB_006__k141_45418_13 or SGB_006__k141_46508_5.
- ATP + CoA + Oleate -> PPi + H+ + AMP + cis-octadec-9-enoyl-coa in the cytosol. acyl coa transferase (c18:1(c9)) (EC 6.2.1.2, 6.2.1.3), encoded by SGB_006__k141_14574_10 or SGB_006__k141_26827_2 or SGB_006__k141_30010_7 or SGB_006__k141_45418_13 or SGB_006__k141_46508_5. MetaNetX MNXR122919.
- H+ + 4MOP -> CO2 + 3-Methylbutanal in the cytosol. 4-Methyl-2-oxopentanoate decarboxylase (EC 4.1.1.72), no gene assigned. MetaNetX MNXR95033.
- Ethanol + Q -> Acetaldehyde + QH2 in the cytosol. ethanol:quinone oxidoreductase (EC 1.1.5.5), encoded by SGB_006__k141_41510_1.

Genes: SGB_006__k141_16279_8, SGB_006__k141_52449_2, SGB_006__k141_17799_2, SGB_006__k141_53500_1, SGB_006__k141_14574_10, SGB_006__k141_26827_2, SGB_006__k141_30010_7, SGB_006__k141_45418_13, SGB_006__k141_46508_5, SGB_006__k141_41510_1